Arginine and proline metabolism - Streptococcus iniae SF1
KEGG pathway sik00330
Organism: Streptococcus iniae SF1 (Prokaryotes > Bacteria > Bacilli > Streptococcus)
Projected from a reference pathway through KEGG orthologs, so not all of it need apply to this organism.
Class: Metabolism > Amino acid metabolism

[Proline biosynthesis, glutamate => proline (module M00015, complete in this genome)]
1) L-Glutamate => L-Glutamyl 5-phosphate. ATP + L-Glutamate <=> ADP + L-Glutamyl 5-phosphate (R00239, EC 2.7.2.11). Catalysed by glutamate 5-kinase: K710_1687.
2) L-Glutamyl 5-phosphate => L-Glutamate 5-semialdehyde. L-Glutamate 5-semialdehyde + Orthophosphate + NADP+ <=> L-Glutamyl 5-phosphate + NADPH + H+ (R03313, EC 1.2.1.41). Catalysed by glutamate-5-semialdehyde dehydrogenase: K710_1686.
3) L-Glutamate 5-semialdehyde <=> (S)-1-Pyrroline-5-carboxylate. L-Glutamate 5-semialdehyde <=> (S)-1-Pyrroline-5-carboxylate + H2O (R03314). Non-enzymatic.
4) (S)-1-Pyrroline-5-carboxylate <=> L-Proline. L-Proline + NADP+ <=> (S)-1-Pyrroline-5-carboxylate + NADPH + H+ (R01251, EC 1.5.1.2). Catalysed by pyrroline-5-carboxylate reductase: K710_0162.

[Further reactions]
  (S)-1-Pyrroline-5-carboxylate <=> L-Proline. L-Proline + NAD+ <=> (S)-1-Pyrroline-5-carboxylate + NADH + H+ (R01248, EC 1.5.1.2). Catalysed by pyrroline-5-carboxylate reductase: K710_0162.
  4-Guanidinobutanamide => 4-Guanidinobutanoate. 4-Guanidinobutanamide + H2O <=> 4-Guanidinobutanoate + Ammonia (R03180, EC 3.5.1.4). Catalysed by amidase: K710_0855, K710_0273.
  L-1-Pyrroline-3-hydroxy-5-carboxylate => Hydroxyproline. Hydroxyproline + NAD+ <=> L-1-Pyrroline-3-hydroxy-5-carboxylate + NADH + H+ (R03291, EC 1.5.1.2). Catalysed by pyrroline-5-carboxylate reductase: K710_0162.
  L-1-Pyrroline-3-hydroxy-5-carboxylate => Hydroxyproline. Hydroxyproline + NADP+ <=> L-1-Pyrroline-3-hydroxy-5-carboxylate + NADPH + H+ (R03293, EC 1.5.1.2). Catalysed by pyrroline-5-carboxylate reductase: K710_0162.

[Modules complete in this genome]
  Proline biosynthesis, glutamate => proline (M00015)
